ubiquinol-8 biosynthesis (eukaryotic) in Firmicutes bacterium CAG:129
Subsystem of 1263003.0 (lanl/friendlyNets), a genome-scale metabolic model of Firmicutes bacterium CAG:129. It holds 3 reactions.
The model file names no subsystems; reactions are grouped by the subsystem or pathway that their identifiers have in BiGG, VMH, KEGG or MetaCyc, so a group may be only a fragment of its pathway.

- NADPH + O2 + H+ + 3-Octaprenyl-4-hydroxybenzoate => 3,4-dihydroxy-5-all-trans-octaprenylbenzoate + H2O + NADP in the cytosol. RXN-9277 (EC 1.14.13.-), no gene assigned.
- S-Adenosyl-L-methionine + 3,4-dihydroxy-5-all-trans-octaprenylbenzoate => S-Adenosyl-homocysteine + H+ + 3-(3,7,11,15,19,23-octamethyltetracosa-2,6,10,14,18,22-hexaenyl) -4-hydroxy-5-methoxy-benzoic acid in the cytosol. 3-octaprenyl-4,5-dihydroxybenzoate methyltransferase (EC 2.1.1.114), no gene assigned.
- 3-(3,7,11,15,19,23-octamethyltetracosa-2,6,10,14,18,22-hexaenyl) -4-hydroxy-5-methoxy-benzoic acid + H+ => CO2 + 2-Octaprenyl-6-methoxyphenol in the cytosol. RXN-9283 (EC 4.1.1.-), no gene assigned.